One subsystem of Path2Models BMID000000140541, a genome-scale metabolic model of Baumannia cicadellinicola subsp. Homalodisca coagulata: 14 reactions and 20 genes.
The model assigns no subsystems; reactions are grouped by the KEGG pathway of their KEGG reaction, so a group may be only a fragment of its pathway. Arrows are two-way because the pipeline did not curate directions.

reaction | equation | compartment | EC | gene rule | PMID
O3-acetyl-L-serine:hydrogen-sulfide 2-amino-2-carboxyethyltransferase | acetate + L-cysteine zwitterion ⇌ O-acetyl-L-serine zwitterion + hydrogen sulfide | intracellular | 2.5.1.47, 2.5.1.49, 2.5.1.65, 4.2.99.8 | BCI_0068 or MetaCyc_GI6Q_68_MONOMER | -
acetyl-CoA:L-serine O-acetyltransferase | CoA + O-acetyl-L-serine zwitterion ⇌ acetyl-CoA(4-) + L-serine | intracellular | 2.3.1.30 | BCI_0172 or MetaCyc_GI6Q_172_MONOMER | -
O4-succinyl-L-homoserine:hydrogen sulfide S-(3-amino-3-carboxypropyl)transferase | O-succinyl-L-homoserinate(1-) + hydrogen sulfide ⇌ homocysteine zwitterion + succinate(2-) | intracellular | 2.5.1.-, 2.5.1.48, 4.2.99.9 | BCI_0163 | -
hydrogen-sulfide:NADP+ oxidoreductase | 3 H2O + 3 NADP(+) + hydrogen sulfide ⇌ 3 H(+) + 3 NADPH + HSO(3)(-) | intracellular | 1.8.1.2, 1.8.2.2 | BCI_0217 or BCI_0218 or MetaCyc_GI6Q_217_MONOMER or MetaCyc_GI6Q_218_MONOMER | -
adenosine 3',5'-bisphosphate,sulfite:oxidized-thioredoxin oxidoreductase (3'-phosphoadenosine-5'-phosphosulfate -forming) | H(+) + thioredoxin disulfide + adenosine 3',5'-bisphosphate + HSO(3)(-) ⇌ thioredoxin + 3'-phosphoadenosine-5'-phosphosulfate | intracellular | 1.8.4.8 | BCI_0216 or MetaCyc_GI6Q_216_MONOMER | -
ATP:adenylylsulfate 3'-phosphotransferase | H(+) + 3'-phosphoadenosine-5'-phosphosulfate + ADP ⇌ adenosine 5'-phosphosulfate + ATP | intracellular | 2.7.1.25 | BCI_0212 or BCI_0570 or MetaCyc_GI6Q_212_MONOMER | -
ATP:sulfate adenylyltransferase | H(+) + ATP + sulfate ⇌ diphosphate(3-) + adenosine 5'-phosphosulfate | intracellular | 2.7.7.4 | BCI_0213 or BCI_0214 or MetaCyc_GI6Q_213_MONOMER or MetaCyc_GI6Q_214_MONOMER | -
3'-Phospho-5'-adenylyl sulfate 3'-phosphohydrolase | H2O + 3'-phosphoadenosine-5'-phosphosulfate ⇌ adenosine 5'-phosphosulfate + phosphate | intracellular | 3.1.3.7 | BCI_0570 or BCI_0212 | -
ADP:sulfate adenylyltransferase | H(+) + sulfate + ADP ⇌ adenosine 5'-phosphosulfate + phosphate | intracellular | 2.7.7.5 | BCI_0213 or BCI_0214 | -
Adenylylsulfate sulfohydrolase | H2O + adenosine 5'-phosphosulfate ⇌ 2 H(+) + AMP + sulfate | intracellular | 3.6.2.1 | BCI_0213 or BCI_0214 | -
Hydrogen-sulfide:ferredoxin oxidoreductase | 8 H(+) + 3 reduced ferredoxin + HSO(3)(-) ⇌ 3 oxidized ferredoxin + 3 H2O + hydrogen sulfide | intracellular | 1.8.7.1 | BCI_0217 or BCI_0218 | -
hydrogen-sulfide:acceptor oxidoreductase | 3 H2O + hydrogen sulfide + an oxidized electron acceptor ⇌ 6 H(+) + AH2 + HSO(3)(-) | intracellular | 1.8.99.1 | BCI_0217 or BCI_0218 or MetaCyc_GI6Q_413_MONOMER | -
Trithionate: (acceptor) oxidoreductase | (O(3)S.S.SO(3))(2-) + H2O + 2 H2O + an oxidized electron acceptor ⇌ AH2 + 3 HSO(3)(-) | intracellular | 1.8.99.3 | MetaCyc_GI6Q_413_MONOMER | -
Succinyl-CoA:L-homoserine O-succinyltransferase | CoA + O-succinyl-L-homoserinate(1-) ⇌ L-homoserine zwitterion + succinyl-CoA(5-) | intracellular | 2.3.1.46 | BCI_0019 | -

Subsystem: Sulfur metabolism